EMBL GEMs Bacteroides coprophilus DSM 18228 JCM 13818: Murein Biosynthesis
Organism: Bacteroides coprophilus DSM 18228 JCM 13818
12 reactions and 5 genes.
The model file names no subsystems; reactions are grouped by the subsystem or pathway that their identifiers have in BiGG, VMH, KEGG or MetaCyc, so a group may be only a fragment of its pathway.

reaction | equation | compartment | EC | gene rule | PMID
ACNPLYS: N-Acetylneuraminate pyruvate-lyase | N-Acetyl-D-mannosamine + H2O + Phosphoenolpyruvate -> N-Acetylneuraminate + Phosphate | cytosol | 2.5.1.56 | - | -
MDDCP5pp: Murein D,D-carboxypeptidase (murein5p3p) (periplasm) | H2O + Two linked disacharide pentapeptide and tripeptide murein units (uncrosslinked, middle of chain) -> D-Alanine + Two linked disacharide tetrapeptide and tripeptide murein units (uncrosslinked, middle of chain) | periplasm | 3.4.16.4 | dacB [WP_040311365_1] | -
MPTG: Murein polymerizing transglycosylase | 2 Undecaprenyl-diphospho-N-acetylmuramoyl-(N-acetylglucosamine)-L-ala-D-glu-meso-2,6-diaminopimeloyl-D-ala-D-ala [cytosol] -> 2 H+ [cytosol] + 2 Undecaprenyl diphosphate [cytosol] + Two linked disacharide pentapeptide murein units (uncrosslinked, middle of chain) [periplasm] | several | - | I6J50_RS13280 [WP_008141835_1] or I6J50_RS06470 [WP_008143739_1] | -
MCTP1App: Murein crosslinking transpeptidase 1A:(A2pm->D-ala) (periplasm) | Two linked disacharide pentapeptide murein units (uncrosslinked, middle of chain) -> D-Alanine + Two disacharide linked murein units, pentapeptide crosslinked tetrapeptide (A2pm->D-ala) (middle of chain) | periplasm | - | I6J50_RS06470 [WP_008143739_1] or mrdA [WP_008143869_1] | -
MDDCP1pp: Murein D,D-carboxypeptidase (murein5px4p) (periplasm) | H2O + Two disacharide linked murein units, pentapeptide crosslinked tetrapeptide (A2pm->D-ala) (middle of chain) -> D-Alanine + Two disacharide linked murein units, tetrapeptide corsslinked tetrapeptide (A2pm->D-ala) (middle of chain) | periplasm | 3.4.16.4 | dacB [WP_040311365_1] | -
MCTP1Bpp: Murein crosslinking transpeptidase 1B:(A2pm->A2pm) (periplasm) | Two linked disacharide pentapeptide murein units (uncrosslinked, middle of chain) -> D-Alanyl-D-alanine + Two disacharide linked murein units, pentapeptide corsslinked tripeptide (A2pm->A2pm) (middle of chain) | periplasm | - | I6J50_RS06470 [WP_008143739_1] or mrdA [WP_008143869_1] | -
MLDCP3App: Murein L,D-carboxypeptidase (murein5px3p) (periplasm) | H2O + Two disacharide linked murein units, pentapeptide corsslinked tripeptide (A2pm->A2pm) (middle of chain) -> D-Alanyl-D-alanine + Two disacharide linked murein units, tripeptide crosslinked tripeptide (A2pm->A2pm) (middle of chain) | periplasm | 3.4.17.13 | - | -
MDDCP3pp: Murein D,D-carboxypeptidase (murein5p5p) (periplasm) | H2O + Two linked disacharide pentapeptide murein units (uncrosslinked, middle of chain) -> D-Alanine + Two linked disacharide pentapeptide and tetrapeptide murein units (uncrosslinked, middle of chain) | periplasm | 3.4.16.4 | dacB [WP_040311365_1] | -
MDDCP4pp: Murein D,D-carboxypeptidase (murein5p4p) (periplasm) | H2O + Two linked disacharide pentapeptide and tetrapeptide murein units (uncrosslinked, middle of chain) -> D-Alanine + Two linked disacharide tetrapeptide murein units (uncrosslinked, middle of chain) | periplasm | 3.4.16.4 | dacB [WP_040311365_1] | -
MPTG2: Murein polymerizing transglycosylase 2 (three linked units) | Undecaprenyl-diphospho-N-acetylmuramoyl-(N-acetylglucosamine)-L-ala-D-glu-meso-2,6-diaminopimeloyl-D-ala-D-ala [cytosol] + Two linked disacharide pentapeptide murein units (uncrosslinked, middle of chain) [periplasm] -> H+ [cytosol] + Undecaprenyl diphosphate [cytosol] + Three linked disacharide pentapeptide murein units (uncrosslinked, middle of chain) [periplasm] | several | - | I6J50_RS16620 [WP_008142779_1] or I6J50_RS06470 [WP_008143739_1] | -
MCTP2App: Murein crosslinking transpeptidase 1A:(A2pm->D-ala) (periplasm) | Three linked disacharide pentapeptide murein units (uncrosslinked, middle of chain) -> 2 D-Alanine + Three disacharide linked murein units (pentapeptide crosslinked tetrapeptide (A2pm->D-ala) tetrapeptide corsslinked tetrapeptide (A2pm->D-ala)) (middle of chain) | periplasm | - | I6J50_RS06470 [WP_008143739_1] or mrdA [WP_008143869_1] | -
MDDCP2pp: Murein D,D-carboxypeptidase (murein5px4px4p) (periplasm) | H2O + Three disacharide linked murein units (pentapeptide crosslinked tetrapeptide (A2pm->D-ala) tetrapeptide corsslinked tetrapeptide (A2pm->D-ala)) (middle of chain) -> D-Alanine + Three disacharide linked murein units (tetrapeptide crosslinked tetrapeptide (A2pm->D-ala) & tetrapeptide corsslinked tetrapeptide (A2pm->D-ala)) (middle of chain) | periplasm | 3.4.16.4 | dacB [WP_040311365_1] | -